GCA_036503815.1 (dienerlab/2026_strain_course): L-ascorbate degradation I (bacterial, anaerobic)
Organism: an organism or community that the file does not name
4 reactions and 8 genes.

- L-ribulose-5-phosphate <-> L-Xylulose 5-phosphate in the cytosol. L-ribulose-5-phosphate 3-epimerase (EC 5.1.3.22), encoded by AP027764_1_143 or AP027764_1_4071.
- L-ribulose-5-phosphate <-> D-Xylulose5-phosphate in the cytosol. L-ribulose-5-phosphate 4-epimerase (EC 5.1.3.4), encoded by AP027764_1_142 or AP027764_1_3758 or AP027764_1_4070.
- H2O + L-Ascorbate 6-phosphate -> 3-keto-L-gulonate-6-phosphate in the cytosol. L-ascorbate 6-phosphate lactonase (EC 3.1.1.-), encoded by AP027764_1_4076.
- H+ + 3-keto-L-gulonate-6-phosphate -> CO2 + L-Xylulose 5-phosphate in the cytosol. 3-dehydro-L-gulonate-6-phosphate carboxy-lyase (EC 4.1.1.85), encoded by AP027764_1_144 or AP027764_1_4072.